BPE_RA4 (Devlin-Moyer/macaw): Caprolactam degradation
Organism: an organism or community that the file does not name
6 reactions and 11 genes.

1. cyclohexanol:NAD+ oxidoreductase (R02229), EC 1.1.1.163, 1.1.1.245
   NADH + H+ + Cyclohexanone <-> NAD+ + Cyclohexanol  (system)
   Genes: BP1923

2. epsilon-Caprolactone lactonohydrolase (R03751), EC 3.1.1.17, 3.1.1.83
   H2O + epsilon-Caprolactone <-> 6-Hydroxyhexanoic acid  (system)
   Genes: BP0144 or BP2097 or BP0285

3. 6-oxohexanoate:NADP+ oxidoreductase (R05099), EC 1.2.1.4, 1.2.1.63
   H2O + NADP+ + Adipate semialdehyde <-> NADPH + H+ + Adipate  (system)
   Genes: BP3624

4. dicarboxylate acyl-coa dehydrogenase (c6:0) (R06943), EC 1.3.99.-
   FAD + Adipyl-CoA <-> FADH2 + 5-Carboxy-2-pentenoyl-CoA  (system)
   Genes: BP1445 or BP3308 or BP0634 or BP3191 or BP0310 or BP0625

5. 6-aminohexanoate-cyclic-oligomer amidohydrolase (R10978), EC 3.5.1.117
   H2O + 6-Aminohexanoate cyclic oligomer <-> [N-(6-Aminohexanoyl)]n  (system)
   Genes: BP3624

6. R10979, EC 3.5.1.46, 3.5.1.117
   [N-(6-Aminohexanoyl)]n <-> N-(6-Aminohexanoyl)-6-aminohexanoate  (system)
   Genes: BP3624

Genes: BP1923, BP0144, BP2097, BP0285, BP3624, BP1445, BP3308, BP0634, BP3191, BP0310, BP0625